709_or_mb1_mdr_rdr_dp_mb2_lib_bz_fix (emmaatlls/git_repository_emma): Glycerophospholipid metabolism
Organism: an organism or community that the file does not name
102 reactions and 16 genes.
The model file names no subsystems; reactions are grouped by the subsystem or pathway that their identifiers have in BiGG, VMH, KEGG or MetaCyc, so a group may be only a fragment of its pathway.

1. 2-acyl-glycerophospho-ethanolamine acyltransferase (n-C16:0) (2AGPEAT160), EC 2.3.1.40
   2-Acyl-sn-glycero-3-phosphoethanolamine (n-C16:0) + ATP + Hexadecanoate (n-C16:0) → AMP + Phosphatidylethanolamine (dihexadecanoyl, n-C16:0) + Diphosphate  (cytosol)
   Genes: BFONLB_06495
   MetaNetX MNXR94760

2. 2-acyl-glycerophospho-glycerol acyltransferase (n-C16:0) (2AGPGAT160)
   2-Acyl-sn-glycero-3-phosphoglycerol (n-C16:0) + ATP + Hexadecanoate (n-C16:0) → AMP + Phosphatidylglycerol (dihexadecanoyl, n-C16:0) + Diphosphate  (cytosol)
   Genes: BFONLB_06495
   MetaNetX MNXR94774

3. Acyl-(acyl carrier protein):phosphate acyltransferase (C12:0) (ACPPAT120)
   Dodecanoyl-ACP (n-C12:0ACP) + H+ + Phosphate → Acyl carrier protein + Dodecanoly-phosphate (n-C12:0)  (cytosol)
   Genes: BFONLB_01884
   MetaNetX MNXR95395

4. Acyl-phosphate:glycerol-3-phosphate acyltransferase (C12:0) (APG3PAT120)
   Dodecanoly-phosphate (n-C12:0) + Glycerol 3-phosphate → 1-dodecanoyl-sn-glycerol 3-phosphate + H+ + Phosphate  (cytosol)
   Genes: BFONLB_03519
   MetaNetX MNXR95869

5. 1-tetradecanoyl-sn-glycerol 3-phosphate O-acyltransferase (n-C12:0) (AGPAT120), EC 2.3.1.51
   1-dodecanoyl-sn-glycerol 3-phosphate + Dodecanoyl-ACP (n-C12:0ACP) → Acyl carrier protein + 1,2-didodecanoyl-sn-glycerol 3-phosphate  (cytosol)
   Genes: BFONLB_03709
   MetaNetX MNXR95558

6. CDP-diacylglycerol synthetase (n-C12:0) (DASYN120), EC 2.7.7.41
   CTP + H+ + 1,2-didodecanoyl-sn-glycerol 3-phosphate → CDP-1,2-didodecanoylglycerol + Diphosphate  (cytosol)
   Genes: BFONLB_06835
   MetaNetX MNXR97154

7. Phosphatidylglycerol synthase (n-C12:0) (PGSA120), EC 2.7.8.5
   CDP-1,2-didodecanoylglycerol + Glycerol 3-phosphate → CMP + H+ + Phosphatidylglycerophosphate (didodecanoyl, n-C12:0)  (cytosol)
   MetaNetX MNXR102589

8. Phosphatidate phosphatase (n-C12:0) (PAPA120)
   H2O + 1,2-didodecanoyl-sn-glycerol 3-phosphate → 1,2-Diacyl-sn-glycerol (didodecanoyl, n-C12:0) + Phosphate  (cytosol)
   MetaNetX MNXR102347

9. Diacylglycerol kinase (n-C12:0) (DAGK120)
   1,2-Diacyl-sn-glycerol (didodecanoyl, n-C12:0) + ATP → ADP + H+ + 1,2-didodecanoyl-sn-glycerol 3-phosphate  (cytosol)
   Genes: BFONLB_07136
   MetaNetX MNXR97091

10. Acyl-(acyl carrier protein):phosphate acyltransferase (C14:0) (ACPPAT140)
   H+ + Myristoyl-ACP (n-C14:0ACP) + Phosphate → Acyl carrier protein + Tetradecanoyl-phosphate (n-C14:0)  (cytosol)
   Genes: BFONLB_01884
   MetaNetX MNXR95396

11. Acylphosphatase (C14:0) (APH140)
   H2O + Tetradecanoyl-phosphate (n-C14:0) → 2 H+ + Phosphate + Tetradecanoate (n-C14:0)  (cytosol)
   MetaNetX MNXR95877

12. 2-acyl-glycerophospho-ethanolamine acyltransferase (n-C14:0) (2AGPEAT140)
   2-Acyl-sn-glycero-3-phosphoethanolamine (n-C14:0) + ATP + Tetradecanoate (n-C14:0) → AMP + Phosphatidylethanolamine (ditetradecanoyl, n-C14:0) + Diphosphate  (cytosol)
   Genes: BFONLB_06495
   MetaNetX MNXR94758

13. 2-acyl-glycerophospho-glycerol acyltransferase (n-C14:0) (2AGPGAT140)
   2-Acyl-sn-glycero-3-phosphoglycerol (n-C14:0) + ATP + Tetradecanoate (n-C14:0) → AMP + Phosphatidylglycerol (ditetradecanoyl, n-C14:0) + Diphosphate  (cytosol)
   Genes: BFONLB_06495
   MetaNetX MNXR94772

14. Acyl-(acyl carrier protein):phosphate acyltransferase (C14:1) (ACPPAT141)
   H+ + Phosphate + Cis-tetradec-7-enoyl-[acyl-carrier protein] (n-C14:1) → Acyl carrier protein + Tetradecanoyl-phosphate (n-C14:1)  (cytosol)
   Genes: BFONLB_01884
   MetaNetX MNXR95397

15. Acylphosphatase (C14:1) (APH141)
   H2O + Tetradecanoyl-phosphate (n-C14:1) → 2 H+ + Phosphate + Tetradecenoate (n-C14:1)  (cytosol)
   MetaNetX MNXR95878

16. 2-acyl-glycerophospho-ethanolamine acyltransferase (n-C14:1) (2AGPEAT141)
   2-Acyl-sn-glycero-3-phosphoethanolamine (n-C14:1) + ATP + Tetradecenoate (n-C14:1) → AMP + Phosphatidylethanolamine (ditetradec-7-enoyl, n-C14:1) + Diphosphate  (cytosol)
   Genes: BFONLB_06495
   MetaNetX MNXR94759

17. 2-acyl-glycerophospho-glycerol acyltransferase (n-C14:1) (2AGPGAT141)
   2-Acyl-sn-glycero-3-phosphoglycerol (n-C14:1) + ATP + Tetradecenoate (n-C14:1) → AMP + Phosphatidylglycerol (ditetradec-7-enoyl, n-C14:1) + Diphosphate  (cytosol)
   Genes: BFONLB_06495
   MetaNetX MNXR94773

18. Acyl-(acyl carrier protein):phosphate acyltransferase (C16:0) (ACPPAT160)
   H+ + Palmitoyl-ACP (n-C16:0ACP) + Phosphate → Acyl carrier protein + Hexadecanoyl-phosphate (n-C16:0)  (cytosol)
   Genes: BFONLB_01884
   MetaNetX MNXR95398

19. Acyl-phosphate:glycerol-3-phosphate acyltransferase (C16:0) (APG3PAT160)
   Glycerol 3-phosphate + Hexadecanoyl-phosphate (n-C16:0) → 1-hexadecanoyl-sn-glycerol 3-phosphate + H+ + Phosphate  (cytosol)
   Genes: BFONLB_03519
   MetaNetX MNXR95872

20. 1-hexadecanoyl-sn-glycerol 3-phosphate O-acyltransferase (n-C16:0) (AGPAT160), EC 2.3.1.51
   1-hexadecanoyl-sn-glycerol 3-phosphate + Palmitoyl-ACP (n-C16:0ACP) → Acyl carrier protein + 1,2-dihexadecanoyl-sn-glycerol 3-phosphate  (cytosol)
   Genes: BFONLB_03709
   MetaNetX MNXR95561

21. CDP-diacylglycerol synthetase (n-C16:0) (DASYN160), EC 2.7.7.41
   CTP + H+ + 1,2-dihexadecanoyl-sn-glycerol 3-phosphate → CDP-1,2-dihexadecanoylglycerol + Diphosphate  (cytosol)
   Genes: BFONLB_06835
   MetaNetX MNXR97157

22. CDPPT160
   CDP-1,2-dihexadecanoylglycerol + Myo-Inositol → CMP + H+ + Phosphatidyl 1D myo inositol  (cytosol)
   MetaNetX MNXR96560

23. Phosphatidylglycerol synthase (n-C16:0) (PGSA160), EC 2.7.8.5
   CDP-1,2-dihexadecanoylglycerol + Glycerol 3-phosphate → CMP + H+ + Phosphatidylglycerophosphate (dihexadecanoyl, n-C16:0)  (cytosol)
   MetaNetX MNXR102592

24. Phosphatidylglycerol phosphate phosphatase (n-C16:0) (PGPP160), EC 3.1.3.27
   H2O + Phosphatidylglycerophosphate (dihexadecanoyl, n-C16:0) → Phosphatidylglycerol (dihexadecanoyl, n-C16:0) + Phosphate  (cytosol)
   Genes: BFONLB_06687
   MetaNetX MNXR102563

25. Acyl-(acyl carrier protein):phosphate acyltransferase (C16:1) (ACPPAT161)
   H+ + Cis-hexadec-9-enoyl-[acyl-carrier protein] (n-C16:1) + Phosphate → Acyl carrier protein + Hexadecanoyl-phosphate (n-C16:1)  (cytosol)
   Genes: BFONLB_01884
   MetaNetX MNXR95399

26. Acyl-phosphate:glycerol-3-phosphate acyltransferase (C16:1) (APG3PAT161)
   Glycerol 3-phosphate + Hexadecanoyl-phosphate (n-C16:1) → 1-hexadec-9-enoyl-sn-glycerol 3-phosphate + H+ + Phosphate  (cytosol)
   Genes: BFONLB_03519
   MetaNetX MNXR95873

27. 1-hexadec-7-enoyl-sn-glycerol 3-phosphate O-acyltransferase (n-C16:1) (AGPAT161), EC 2.3.1.51
   1-hexadec-9-enoyl-sn-glycerol 3-phosphate + Cis-hexadec-9-enoyl-[acyl-carrier protein] (n-C16:1) → Acyl carrier protein + 1,2-dihexadec-9-enoyl-sn-glycerol 3-phosphate  (cytosol)
   Genes: BFONLB_03709
   MetaNetX MNXR95564

28. CDP-diacylglycerol synthetase (n-C16:1) (DASYN161), EC 2.7.7.41
   CTP + H+ + 1,2-dihexadec-9-enoyl-sn-glycerol 3-phosphate → CDP-1,2-dihexadec-9-enoylglycerol + Diphosphate  (cytosol)
   Genes: BFONLB_06835
   MetaNetX MNXR97159

29. Phosphatidylglycerol synthase (n-C16:1) (PGSA161), EC 2.7.8.5
   CDP-1,2-dihexadec-9-enoylglycerol + Glycerol 3-phosphate → CMP + H+ + Phosphatidylglycerophosphate (dihexadec-9-enoyl, n-C16:1)  (cytosol)
   MetaNetX MNXR102594

30. Phosphatidate phosphatase (n-C16:1) (PAPA161)
   H2O + 1,2-dihexadec-9-enoyl-sn-glycerol 3-phosphate → 1,2-Diacyl-sn-glycerol (dihexadec-9-enoyl, n-C16:1) + Phosphate  (cytosol)
   MetaNetX MNXR102353

31. Diacylglycerol kinase (n-C16:1) (DAGK161)
   1,2-Diacyl-sn-glycerol (dihexadec-9-enoyl, n-C16:1) + ATP → ADP + H+ + 1,2-dihexadec-9-enoyl-sn-glycerol 3-phosphate  (cytosol)
   Genes: BFONLB_07136
   MetaNetX MNXR97097

32. Acyl-(acyl carrier protein):phosphate acyltransferase (C18:0) (ACPPAT180)
   H+ + Octadecanoyl-ACP (n-C18:0ACP) + Phosphate → Acyl carrier protein + Octadecanoyl-phosphate (n-C18:0)  (cytosol)
   Genes: BFONLB_01884
   MetaNetX MNXR95400

33. Acyl-phosphate:glycerol-3-phosphate acyltransferase (C18:0) (APG3PAT180)
   Glycerol 3-phosphate + Octadecanoyl-phosphate (n-C18:0) → 1-octadecanoyl-sn-glycerol 3-phosphate + H+ + Phosphate  (cytosol)
   Genes: BFONLB_03519
   MetaNetX MNXR95874

34. 1-octadecanoyl-sn-glycerol 3-phosphate O-acyltransferase (n-C18:0) (AGPAT180), EC 2.3.1.51
   1-octadecanoyl-sn-glycerol 3-phosphate + Octadecanoyl-ACP (n-C18:0ACP) → Acyl carrier protein + 1,2-dioctadecanoyl-sn-glycerol 3-phosphate  (cytosol)
   Genes: BFONLB_03709
   MetaNetX MNXR95565

35. CDP-diacylglycerol synthetase (n-C18:0) (DASYN180), EC 2.7.7.41
   CTP + H+ + 1,2-dioctadecanoyl-sn-glycerol 3-phosphate → CDP-1,2-dioctadecanoylglycerol + Diphosphate  (cytosol)
   Genes: BFONLB_06835
   MetaNetX MNXR97160

36. Phosphatidylserine syntase (n-C18:0) (PSSA180), EC 2.7.8.8
   CDP-1,2-dioctadecanoylglycerol + L-Serine → CMP + H+ + Phosphatidylserine (dioctadecanoyl, n-C18:0)  (cytosol)
   Genes: BFONLB_04449
   MetaNetX MNXR103271

37. Phosphatidylserine decarboxylase (n-C18:0) (PSD180), EC 4.1.1.65
   H+ + Phosphatidylserine (dioctadecanoyl, n-C18:0) → CO2 + Phosphatidylethanolamine (dioctadecanoyl, n-C18:0)  (cytosol)
   MetaNetX MNXR103234

38. Phosphatidate phosphatase (n-C18:0) (PAPA180)
   H2O + 1,2-dioctadecanoyl-sn-glycerol 3-phosphate → 1,2-Diacyl-sn-glycerol (dioctadecanoyl, n-C18:0) + Phosphate  (cytosol)
   MetaNetX MNXR102354

39. Diacylglycerol kinase (n-C18:0) (DAGK180)
   1,2-Diacyl-sn-glycerol (dioctadecanoyl, n-C18:0) + ATP → ADP + H+ + 1,2-dioctadecanoyl-sn-glycerol 3-phosphate  (cytosol)
   Genes: BFONLB_07136
   MetaNetX MNXR97098

40. Acyl-(acyl carrier protein):phosphate acyltransferase (C18:1) (ACPPAT181)
   H+ + Cis-octadec-11-enoyl-[acyl-carrier protein] (n-C18:1) + Phosphate → Acyl carrier protein + Octadecanoyl-phosphate (n-C18:1)  (cytosol)
   Genes: BFONLB_01884
   MetaNetX MNXR95401

41. Acyl-phosphate:glycerol-3-phosphate acyltransferase (C18:1) (APG3PAT181)
   Glycerol 3-phosphate + Octadecanoyl-phosphate (n-C18:1) → 1-octadec-11-enoyl-sn-glycerol 3-phosphate + H+ + Phosphate  (cytosol)
   Genes: BFONLB_03519
   MetaNetX MNXR95875

42. 1-octadec-7-enoyl-sn-glycerol 3-phosphate O-acyltransferase (n-C18:1) (AGPAT181), EC 2.3.1.51
   1-octadec-11-enoyl-sn-glycerol 3-phosphate + Cis-octadec-11-enoyl-[acyl-carrier protein] (n-C18:1) → Acyl carrier protein + 1,2-dioctadec-11-enoyl-sn-glycerol 3-phosphate  (cytosol)
   Genes: BFONLB_03709
   MetaNetX MNXR95567

43. CDP-diacylglycerol synthetase (n-C18:1) (DASYN181), EC 2.7.7.41
   CTP + H+ + 1,2-dioctadec-11-enoyl-sn-glycerol 3-phosphate → CDP-1,2-dioctadec-11-enoylglycerol + Diphosphate  (cytosol)
   Genes: BFONLB_06835
   MetaNetX MNXR97161

44. Phosphatidylglycerol synthase (n-C18:1) (PGSA181), EC 2.7.8.5
   CDP-1,2-dioctadec-11-enoylglycerol + Glycerol 3-phosphate → CMP + H+ + Phosphatidylglycerophosphate (dioctadec-11-enoyl, n-C18:1)  (cytosol)
   MetaNetX MNXR102596

45. Phosphatidate phosphatase (n-C18:1) (PAPA181)
   H2O + 1,2-dioctadec-11-enoyl-sn-glycerol 3-phosphate → 1,2-Diacyl-sn-glycerol (dioctadec-11-enoyl, n-C18:1) + Phosphate  (cytosol)
   MetaNetX MNXR102356

46. Diacylglycerol kinase (n-C18:1) (DAGK181)
   1,2-Diacyl-sn-glycerol (dioctadec-11-enoyl, n-C18:1) + ATP → ADP + H+ + 1,2-dioctadec-11-enoyl-sn-glycerol 3-phosphate  (cytosol)
   Genes: BFONLB_07136
   MetaNetX MNXR97100

47. Aldose reductase (acetol) (ALR4x)
   Acetol cytosol + H+ + NADH → (R)-Propane-1,2-diol + NAD+  (cytosol)
   Genes: BFONLB_01214
   MetaNetX MNXR95790

48. Diacylglycerol kinase (n-C14:0) (DAGK140)
   1,2-Diacyl-sn-glycerol (ditetradecanoyl, n-C14:0) + ATP → ADP + H+ + 1,2-ditetradecanoyl-sn-glycerol 3-phosphate  (cytosol)
   Genes: BFONLB_07136
   MetaNetX MNXR97092

49. Diacylglycerol kinase (n-C16:0) (DAGK160), EC 2.7.1.107
   1,2-Diacyl-sn-glycerol (dihexadecanoyl, n-C16:0) + ATP → ADP + H+ + 1,2-dihexadecanoyl-sn-glycerol 3-phosphate  (cytosol)
   Genes: BFONLB_07136
   MetaNetX MNXR97094

50. Glycerophosphodiester phosphodiesterase (Glycerophosphoethanolamine) (GPDDA2), EC 3.1.4.2, 3.1.4.46
   Sn-Glycero-3-phosphoethanolamine + H2O → Ethanolamine + Glycerol 3-phosphate + H+  (cytosol)
   Genes: BFONLB_02446 or BFONLB_06065
   Rhea 29319, 29320; KEGG R01470; MetaNetX MNXR100411

51. Glycerol-3-phosphate acyltransferase (C12:0) (G3PAT120), EC 2.3.1.15
   Dodecanoyl-ACP (n-C12:0ACP) + Glycerol 3-phosphate → 1-dodecanoyl-sn-glycerol 3-phosphate + Acyl carrier protein  (cytosol)
   Genes: BFONLB_01884
   MetaNetX MNXR99854

52. Glycerol-3-phosphate acyltransferase (C16:0) (G3PAT160), EC 2.3.1.15
   Glycerol 3-phosphate + Palmitoyl-ACP (n-C16:0ACP) → 1-hexadecanoyl-sn-glycerol 3-phosphate + Acyl carrier protein  (cytosol)
   Genes: BFONLB_01884
   MetaNetX MNXR99857

53. Glycerol-3-phosphate acyltransferase (C16:1) (G3PAT161), EC 2.3.1.15
   Glycerol 3-phosphate + Cis-hexadec-9-enoyl-[acyl-carrier protein] (n-C16:1) → 1-hexadec-9-enoyl-sn-glycerol 3-phosphate + Acyl carrier protein  (cytosol)
   Genes: BFONLB_01884
   MetaNetX MNXR99859

54. Glycerol-3-phosphate acyltransferase (C18:0) (G3PAT180), EC 2.3.1.15
   Glycerol 3-phosphate + Octadecanoyl-ACP (n-C18:0ACP) → 1-octadecanoyl-sn-glycerol 3-phosphate + Acyl carrier protein  (cytosol)
   Genes: BFONLB_01884
   MetaNetX MNXR99860

55. Glycerol-3-phosphate acyltransferase (C18:1) (G3PAT181), EC 2.3.1.15
   Glycerol 3-phosphate + Cis-octadec-11-enoyl-[acyl-carrier protein] (n-C18:1) → 1-octadec-11-enoyl-sn-glycerol 3-phosphate + Acyl carrier protein  (cytosol)
   Genes: BFONLB_01884
   MetaNetX MNXR99862

56. Glycerol 3 phosphate dehydrogenase  NAD (G3PD1ir), EC 1.1.1.8, 1.1.1.94
   Dihydroxyacetone phosphate + H+ + NADH ⇌ Glycerol 3-phosphate + NAD+  (cytosol)
   Genes: BFONLB_04360
   Rhea 11092, 11093; KEGG R00842; MetaNetX MNXR99876

57. Glycerol 3 phosphate dehydrogenase  menaquinone 7 (G3PD4)
   Glycerol 3-phosphate + Menaquinone 7 → Dihydroxyacetone phosphate + Menaquinol 7  (cytosol)
   Genes: BFONLB_04820
   MetaNetX MNXR99879

58. Glycerophosphodiester phosphodiesterase (Glycerophosphoinositol) (GPDDA5), EC 3.1.4.44
   Sn-Glycero-3-phospho-1-inositol + H2O → Glycerol 3-phosphate + H+ + Myo-Inositol  (cytosol)
   Genes: BFONLB_01156 or BFONLB_03238 or BFONLB_05281 or BFONLB_06065
   Rhea 16501, 16502; KEGG R01193; MetaNetX MNXR100414

59. Lysophospholipase L2 (2-acylglycerophosphotidate, n-C12:0) (LPLIPAL2A120), EC 3.1.1.5
   2-dodecanoyl-sn-glycerol 3-phosphate + H2O → Dodecanoate (n-C12:0) + Glycerol 3-phosphate + 2 H+  (cytosol)
   MetaNetX MNXR101162

60. 2-acyl-glycerophospho-ethanolamine acyltransferase (n-C12:0) (2AGPEAT120)
   2-Acyl-sn-glycero-3-phosphoethanolamine (n-C12:0) + ATP + Dodecanoate (n-C12:0) → AMP + Phosphatidylethanolamine (didodecanoyl, n-C12:0) + Diphosphate  (cytosol)
   Genes: BFONLB_06495
   MetaNetX MNXR94757

61. 2-acyl-glycerophospho-glycerol acyltransferase (n-C12:0) (2AGPGAT120)
   2-Acyl-sn-glycero-3-phosphoglycerol (n-C12:0) + ATP + Dodecanoate (n-C12:0) → AMP + Phosphatidylglycerol (didodecanoyl, n-C12:0) + Diphosphate  (cytosol)
   Genes: BFONLB_06495
   MetaNetX MNXR94771

62. Lysophospholipase L2 (2-acylglycerophosphotidate, n-C16:1) (LPLIPAL2A161)
   2-hexadec-9-enoyl-sn-glycerol 3-phosphate + H2O → Glycerol 3-phosphate + 2 H+ + Hexadecenoate (n-C16:1)  (cytosol)
   MetaNetX MNXR101166

63. 2-acyl-glycerophospho-ethanolamine acyltransferase (n-C16:1) (2AGPEAT161)
   2-Acyl-sn-glycero-3-phosphoethanolamine (n-C16:1) + ATP + Hexadecenoate (n-C16:1) → AMP + Phosphatidylethanolamine (dihexadec-9enoyl, n-C16:1) + Diphosphate  (cytosol)
   Genes: BFONLB_06495
   MetaNetX MNXR94761

64. 2-acyl-glycerophospho-glycerol acyltransferase (n-C16:1) (2AGPGAT161)
   2-Acyl-sn-glycero-3-phosphoglycerol (n-C16:1) + ATP + Hexadecenoate (n-C16:1) → AMP + Phosphatidylglycerol (dihexadec-9-enoyl, n-C16:1) + Diphosphate  (cytosol)
   Genes: BFONLB_06495
   MetaNetX MNXR94775

65. Lysophospholipase L2 (2-acylglycerophosphotidate, n-C18:0) (LPLIPAL2A180), EC 3.1.1.5
   2-octadecanoyl-sn-glycerol 3-phosphate + H2O → Glycerol 3-phosphate + 2 H+ + Octadecanoate (n-C18:0)  (cytosol)
   MetaNetX MNXR101167

66. 2-acyl-glycerophospho-ethanolamine acyltransferase (n-C18:0) (2AGPEAT180), EC 2.3.1.40
   2-Acyl-sn-glycero-3-phosphoethanolamine (n-C18:0) + ATP + Octadecanoate (n-C18:0) → AMP + Phosphatidylethanolamine (dioctadecanoyl, n-C18:0) + Diphosphate  (cytosol)
   Genes: BFONLB_06495
   MetaNetX MNXR94762

67. 2-acyl-glycerophospho-glycerol acyltransferase (n-C18:0) (2AGPGAT180)
   2-Acyl-sn-glycero-3-phosphoglycerol (n-C18:0) + ATP + Octadecanoate (n-C18:0) → AMP + Phosphatidylglycerol (dioctadecanoyl, n-C18:0) + Diphosphate  (cytosol)
   Genes: BFONLB_06495
   MetaNetX MNXR94776

68. Lysophospholipase L2 (2-acylglycerophosphotidate, n-C18:1) (LPLIPAL2A181)
   2-octadec-11-enoyl-sn-glycerol 3-phosphate + H2O → Glycerol 3-phosphate + 2 H+ + Octadecenoate (n-C18:1)  (cytosol)
   MetaNetX MNXR101168

69. 2-acyl-glycerophospho-ethanolamine acyltransferase (n-C18:1) (2AGPEAT181)
   2-Acyl-sn-glycero-3-phosphoethanolamine (n-C18:1) + ATP + Octadecenoate (n-C18:1) → AMP + Phosphatidylethanolamine (dioctadec-11-enoyl, n-C18:1) + Diphosphate  (cytosol)
   Genes: BFONLB_06495
   MetaNetX MNXR94763

70. 2-acyl-glycerophospho-glycerol acyltransferase (n-C18:1) (2AGPGAT181)
   2-Acyl-sn-glycero-3-phosphoglycerol (n-C18:1) + ATP + Octadecenoate (n-C18:1) → AMP + Phosphatidylglycerol (dioctadec-11-enoyl, n-C18:1) + Diphosphate  (cytosol)
   Genes: BFONLB_06495
   MetaNetX MNXR94777

71. Lysophospholipase L2 (2-acylglycerophosphoglycerol, n-C12:0) (LPLIPAL2G120)
   2-Acyl-sn-glycero-3-phosphoglycerol (n-C12:0) + H2O → Dodecanoate (n-C12:0) + Glycerophosphoglycerol + H+  (cytosol)
   MetaNetX MNXR101190

72. Glycerophosphodiester phosphodiesterase (Glycerophosphoglycerol) (GPDDA4), EC 3.1.4.46
   Glycerophosphoglycerol + H2O → Glycerol 3-phosphate + Glycerol + H+  (cytosol)
   Genes: BFONLB_02446 or BFONLB_06065
   MetaNetX MNXR100413

73. Lysophospholipase L2 (2-acylglycerophosphoglycerol, n-C16:1) (LPLIPAL2G161)
   2-Acyl-sn-glycero-3-phosphoglycerol (n-C16:1) + H2O → Glycerophosphoglycerol + H+ + Hexadecenoate (n-C16:1)  (cytosol)
   MetaNetX MNXR101194

74. Lysophospholipase L2 (2-acylglycerophosphoglycerol, n-C18:1) (LPLIPAL2G181)
   2-Acyl-sn-glycero-3-phosphoglycerol (n-C18:1) + H2O → Glycerophosphoglycerol + H+ + Octadecenoate (n-C18:1)  (cytosol)
   MetaNetX MNXR101196

75. Phosphatidate phosphatase (periplasmic, n-C14:0) (PAPA140pp)
   H2O + 1,2-ditetradecanoyl-sn-glycerol 3-phosphate → 1,2-Diacyl-sn-glycerol (ditetradecanoyl, n-C14:0) + Phosphate  (periplasm)
   MetaNetX MNXR102348

76. Phosphatidylglycerol phosphate phosphatase (periplasm, n-C14:0) (PGPP120pp), EC 3.1.3.27
   H2O + Phosphatidylglycerophosphate (didodecanoyl, n-C12:0) → Phosphatidylglycerol (didodecanoyl, n-C12:0) + Phosphate  (periplasm)
   MetaNetX MNXR102560

77. Phospholipase A1 (phosphatidylglycerol, n-C12:0) (periplasm) (PLIPA1G120pp)
   H2O + Phosphatidylglycerol (didodecanoyl, n-C12:0) → 2-Acyl-sn-glycero-3-phosphoglycerol (n-C12:0) + Dodecanoate (n-C12:0) + H+  (periplasm)
   MetaNetX MNXR102981

78. Phosphatidylglycerol phosphate phosphatase (periplasm, n-C16:1) (PGPP161pp), EC 3.1.3.27
   H2O + Phosphatidylglycerophosphate (dihexadec-9-enoyl, n-C16:1) → Phosphatidylglycerol (dihexadec-9-enoyl, n-C16:1) + Phosphate  (periplasm)
   MetaNetX MNXR102565

79. Phospholipase A1 (phosphatidylglycerol, n-C16:1) (periplasm) (PLIPA1G161pp)
   H2O + Phosphatidylglycerol (dihexadec-9-enoyl, n-C16:1) → 2-Acyl-sn-glycero-3-phosphoglycerol (n-C16:1) + H+ + Hexadecenoate (n-C16:1)  (periplasm)
   MetaNetX MNXR102985

80. Phosphatidylglycerol phosphate phosphatase (periplasm, n-C18:1) (PGPP181pp), EC 3.1.3.27
   H2O + Phosphatidylglycerophosphate (dioctadec-11-enoyl, n-C18:1) → Phosphatidylglycerol (dioctadec-11-enoyl, n-C18:1) + Phosphate  (periplasm)
   MetaNetX MNXR102567

81. Phospholipase A1 (phosphatidylglycerol, n-C18:1) (periplasm) (PLIPA1G181pp)
   H2O + Phosphatidylglycerol (dioctadec-11-enoyl, n-C18:1) → 2-Acyl-sn-glycero-3-phosphoglycerol (n-C18:1) + H+ + Octadecenoate (n-C18:1)  (periplasm)
   MetaNetX MNXR102987

82. Phospholipase A1 (phosphatidate, n-C12:0) (periplasm) (PLIPA1A120pp), EC 3.1.1.32
   H2O + 1,2-didodecanoyl-sn-glycerol 3-phosphate → 2-dodecanoyl-sn-glycerol 3-phosphate + Dodecanoate (n-C12:0)  (periplasm)
   MetaNetX MNXR102967

83. Phospholipase A1 (phosphatidate, n-C16:1) (periplasm) (PLIPA1A161pp)
   H2O + 1,2-dihexadec-9-enoyl-sn-glycerol 3-phosphate → 2-hexadec-9-enoyl-sn-glycerol 3-phosphate + Hexadecenoate (n-C16:1)  (periplasm)
   MetaNetX MNXR102971

84. Phospholipase A1 (phosphatidate, n-C18:0) (periplasm) (PLIPA1A180pp), EC 3.1.1.32
   H2O + 1,2-dioctadecanoyl-sn-glycerol 3-phosphate → 2-octadecanoyl-sn-glycerol 3-phosphate + Octadecanoate (n-C18:0)  (periplasm)
   MetaNetX MNXR102972

85. Phospholipase A1 (phosphatidate, n-C18:1) (periplasm) (PLIPA1A181pp)
   H2O + 1,2-dioctadec-11-enoyl-sn-glycerol 3-phosphate → 2-octadec-11-enoyl-sn-glycerol 3-phosphate + Octadecenoate (n-C18:1)  (periplasm)
   MetaNetX MNXR102973

86. Phospholipase A1 (phosphatidylethanolamine, n-C12:0) (periplasm) (PLIPA1E120pp)
   H2O + Phosphatidylethanolamine (didodecanoyl, n-C12:0) → 2-Acyl-sn-glycero-3-phosphoethanolamine (n-C12:0) + Dodecanoate (n-C12:0) + H+  (periplasm)
   MetaNetX MNXR102974

87. Phospholipase A1 (phosphatidylethanolamine, n-C14:0) (periplasm) (PLIPA1E140pp)
   H2O + Phosphatidylethanolamine (ditetradecanoyl, n-C14:0) → 2-Acyl-sn-glycero-3-phosphoethanolamine (n-C14:0) + H+ + Tetradecanoate (n-C14:0)  (periplasm)
   MetaNetX MNXR102975

88. Phospholipase A1 (phosphatidylethanolamine, n-C14:1) (periplasm) (PLIPA1E141pp)
   H2O + Phosphatidylethanolamine (ditetradec-7-enoyl, n-C14:1) → 2-Acyl-sn-glycero-3-phosphoethanolamine (n-C14:1) + H+ + Tetradecenoate (n-C14:1)  (periplasm)
   MetaNetX MNXR102976

89. Phospholipase A1 (phosphatidylethanolamine, n-C16:0) (periplasm) (PLIPA1E160pp), EC 3.1.1.32
   H2O + Phosphatidylethanolamine (dihexadecanoyl, n-C16:0) → 2-Acyl-sn-glycero-3-phosphoethanolamine (n-C16:0) + H+ + Hexadecanoate (n-C16:0)  (periplasm)
   MetaNetX MNXR102977

90. Phospholipase A1 (phosphatidylethanolamine, n-C16:1) (periplasm) (PLIPA1E161pp)
   H2O + Phosphatidylethanolamine (dihexadec-9enoyl, n-C16:1) → 2-Acyl-sn-glycero-3-phosphoethanolamine (n-C16:1) + H+ + Hexadecenoate (n-C16:1)  (periplasm)
   MetaNetX MNXR102978

91. Phospholipase A1 (phosphatidylethanolamine, n-C18:0) (periplasm) (PLIPA1E180pp), EC 3.1.1.32
   H2O + Phosphatidylethanolamine (dioctadecanoyl, n-C18:0) → 2-Acyl-sn-glycero-3-phosphoethanolamine (n-C18:0) + H+ + Octadecanoate (n-C18:0)  (periplasm)
   MetaNetX MNXR102979

92. Phospholipase A1 (phosphatidylethanolamine, n-C18:1) (periplasm) (PLIPA1E181pp)
   H2O + Phosphatidylethanolamine (dioctadec-11-enoyl, n-C18:1) → 2-Acyl-sn-glycero-3-phosphoethanolamine (n-C18:1) + H+ + Octadecenoate (n-C18:1)  (periplasm)
   MetaNetX MNXR102980

93. Phospholipase A1 (phosphatidylglycerol, n-C14:0) (periplasm) (PLIPA1G140pp)
   H2O + Phosphatidylglycerol (ditetradecanoyl, n-C14:0) → 2-Acyl-sn-glycero-3-phosphoglycerol (n-C14:0) + H+ + Tetradecanoate (n-C14:0)  (periplasm)
   MetaNetX MNXR102982

94. Phospholipase A1 (phosphatidylglycerol, n-C14:1) (periplasm) (PLIPA1G141pp)
   H2O + Phosphatidylglycerol (ditetradec-7-enoyl, n-C14:1) → 2-Acyl-sn-glycero-3-phosphoglycerol (n-C14:1) + H+ + Tetradecenoate (n-C14:1)  (periplasm)
   MetaNetX MNXR102983

95. Phospholipase A1 (phosphatidylglycerol, n-C16:0) (periplasm) (PLIPA1G160pp)
   H2O + Phosphatidylglycerol (dihexadecanoyl, n-C16:0) → 2-Acyl-sn-glycero-3-phosphoglycerol (n-C16:0) + H+ + Hexadecanoate (n-C16:0)  (periplasm)
   MetaNetX MNXR102984

96. Phospholipase A1 (phosphatidylglycerol, n-C18:0) (periplasm) (PLIPA1G180pp)
   H2O + Phosphatidylglycerol (dioctadecanoyl, n-C18:0) → 2-Acyl-sn-glycero-3-phosphoglycerol (n-C18:0) + H+ + Octadecanoate (n-C18:0)  (periplasm)
   MetaNetX MNXR102986

97. Phospholipase A2 (phosphatidate, n-C16:0) (periplasm) (PLIPA2A160pp), EC 3.1.1.4
   H2O + 1,2-dihexadecanoyl-sn-glycerol 3-phosphate → 1-hexadecanoyl-sn-glycerol 3-phosphate + H+ + Hexadecanoate (n-C16:0)  (periplasm)
   MetaNetX MNXR102992

98. Lysophospholipase L1 (2-acylglycerophosphotidate, n-C16:0) (periplasm) (LPLIPAL1A160pp), EC 3.1.1.5
   1-hexadecanoyl-sn-glycerol 3-phosphate + H2O → Glycerol 3-phosphate + H+ + Hexadecanoate (n-C16:0)  (periplasm)
   MetaNetX MNXR101144

99. Phospholipase A2 (phosphatidylethanolamine, n-C18:0) (periplasm) (PLIPA2E180pp)
   H2O + Phosphatidylethanolamine (dioctadecanoyl, n-C18:0) → 1-Acyl-sn-glycero-3-phosphoethanolamine (n-C18:0) + H+ + Octadecanoate (n-C18:0)  (periplasm)
   MetaNetX MNXR143296

100. Lysophospholipase L1 (2-acylglycerophosphoethanolamine, n-C18:0) (periplasm) (LPLIPAL1E180pp)
   1-Acyl-sn-glycero-3-phosphoethanolamine (n-C18:0) + H2O → Sn-Glycero-3-phosphoethanolamine + H+ + Octadecanoate (n-C18:0)  (periplasm)
   MetaNetX MNXR143196

101. Phospholipase A2 (phosphatidylglycerol, n-C16:0) (periplasm) (PLIPA2G160pp)
   H2O + Phosphatidylglycerol (dihexadecanoyl, n-C16:0) → 1-Acyl-sn-glycero-3-phosphoglycerol (n-C16:0) + H+ + Hexadecanoate (n-C16:0)  (periplasm)
   MetaNetX MNXR103006

102. Lysophospholipase L1 (2-acylglycerophosphoglycerol, n-C16:0) (periplasm) (LPLIPAL1G160pp)
   1-Acyl-sn-glycero-3-phosphoglycerol (n-C16:0) + H2O → Glycerophosphoglycerol + H+ + Hexadecanoate (n-C16:0)  (periplasm)
   MetaNetX MNXR101158